# Cardiolipin Biosynthesis CL(10:0/i-22:0/24:0/25:0) (PW184089)

Organism: Homo sapiens
Category: Metabolic

## Summary
Cardiolipin (CL) is an important component of the inner mitochondrial membrane where it constitutes about 20% of the total lipid composition. It is essential for the optimal function of numerous enzymes that are involved in mitochondrial energy metabolism (Wikipedia). Cardiolipin biosynthesis occurs mainly in the mitochondria, but there also exists an alternative synthesis route for CDP-diacylglycerol that takes place in the endoplasmic reticulum. This second route may supplement this pathway. All membrane-localized enzymes are coloured dark green in the image. First, dihydroxyacetone phosphate (or glycerone phosphate) from glycolysis is used by the cytosolic enzyme glycerol-3-phosphate dehydrogenase [NAD(+)] to synthesize sn-glycerol 3-phosphate. Second, the mitochondrial outer membrane enzyme glycerol-3-phosphate acyltransferase esterifies an acyl-group to the sn-1 position of sn-glycerol 3-phosphate to form 1-acyl-sn-glycerol 3-phosphate (lysophosphatidic acid or LPA). Third, the enzyme 1-acyl-sn-glycerol-3-phosphate acyltransferase converts LPA into phosphatidic acid (PA or 1,2-diacyl-sn-glycerol 3-phosphate) by esterifying an acyl-group to the sn-2 position of the glycerol backbone. PA is then transferred to the inner mitochondrial membrane to continue cardiolipin synthesis. Fourth, magnesium-dependent phosphatidate cytidylyltransferase catalyzes the conversion of PA into CDP-diacylglycerol. Fifth, CDP-diacylglycerol--glycerol-3-phosphate 3-phosphatidyltransferase synthesizes phosphatidylglycerophosphate (PGP). Sixth, phosphatidylglycerophosphatase and protein-tyrosine phosphatase dephosphorylates PGP to form phosphatidylglycerol (PG). Last, cardiolipin synthase catalyzes the synthesis of cardiolipin by transferring a phosphatidyl group from a second CDP-diacylglycerol to PG. It requires a divalent metal cation cofactor.

## References
PMID 16678169, PMID 21173190, PMID 22409430, PMID 18238778, PMID 16460752